# Fatty acid degradation - Streptococcus anginosus C238
KEGG pathway sanc00071
Organism: Streptococcus anginosus C238 (Prokaryotes > Bacteria > Bacilli > Streptococcus)
Derived from the reference map by orthology, which does not show that the pathway is active here.
Class: Metabolism > Lipid metabolism

## Reactions
  3-Oxohexanoyl-CoA <=> Butanoyl-CoA + Acetyl-CoA. Acetyl-CoA + Butanoyl-CoA <=> CoA + 3-Oxohexanoyl-CoA (R01177, EC 2.3.1.9). Catalysed by acetyl-CoA C-acetyltransferase: SANR_1045.
  Acetoacetyl-CoA <=> Acetyl-CoA. 2 Acetyl-CoA <=> CoA + Acetoacetyl-CoA (R00238, EC 2.3.1.9). Catalysed by acetyl-CoA C-acetyltransferase: SANR_1045.
  Glutaryl-CoA => Crotonoyl-CoA. Glutaryl-CoA + FAD <=> FADH2 + Crotonoyl-CoA + CO2 (R02487, EC 1.3.8.6). Catalysed by glutaryl-CoA dehydrogenase: SANR_1047.
  Primary alcohol <=> Aldehyde. Primary alcohol + NAD+ <=> Aldehyde + NADH + H+ (R00623, EC 1.1.1.1). Catalysed by acetaldehyde dehydrogenase / alcohol dehydrogenase: adhE (SANR_0083); alcohol dehydrogenase, propanol-preferring: adhP (SANR_0316).
